Microbial metabolism in diverse environments - Planococcus koreensis
KEGG pathway pkw01120
Organism: Planococcus koreensis (Prokaryotes > Bacteria > Bacilli > Planococcus)
Projected from a reference pathway through KEGG orthologs, so not all of it need apply to this organism.
Only part of this genome's gene assignments is listed here.
Class: Pathway map

Reactions
(R)-Methylmalonyl-CoA <=> Succinyl-CoA (R00833, EC 5.4.99.2). Catalysed by methylmalonyl-CoA mutase: scpA (ACM1PH_00705).
Succinate <=> Fumarate. Quinone + Succinate <=> Hydroquinone + Fumarate (R02164, EC 1.3.5.1). Catalysed by succinate dehydrogenase flavoprotein subunit: sdhA (ACM1PH_18155).
Fumarate <=> (S)-Malate. (S)-Malate <=> Fumarate + H2O (R01082, EC 4.2.1.2). Catalysed by fumarate hydratase, class II: fumC (ACM1PH_12840).
Pyruvate <=> Oxaloacetate. ATP + Pyruvate + HCO3- <=> ADP + Orthophosphate + Oxaloacetate (R00344, EC 6.4.1.1). Catalysed by pyruvate carboxylase: pyc (ACM1PH_04535).
Succinate <=> Succinyl-CoA. ATP + Succinate + CoA <=> ADP + Orthophosphate + Succinyl-CoA (R00405, EC 6.2.1.5). Catalysed by succinyl-CoA synthetase alpha subunit: sucD (ACM1PH_04005); succinyl-CoA synthetase beta subunit: sucC (ACM1PH_04010).
2-Oxoglutarate <=> Isocitrate. Isocitrate + NADP+ <=> 2-Oxoglutarate + CO2 + NADPH + H+ (R00267, EC 1.1.1.42). Catalysed by isocitrate dehydrogenase: icd (ACM1PH_17905).
Isocitrate <=> Oxalosuccinate. Isocitrate + NADP+ <=> Oxalosuccinate + NADPH + H+ (R01899, EC 1.1.1.42). Catalysed by isocitrate dehydrogenase: icd.
Oxalosuccinate <=> 2-Oxoglutarate. Oxalosuccinate <=> 2-Oxoglutarate + CO2 (R00268, EC 1.1.1.42). Catalysed by isocitrate dehydrogenase: icd.
D-Fructose 1,6-bisphosphate <=> D-Fructose 6-phosphate. D-Fructose 1,6-bisphosphate + H2O <=> D-Fructose 6-phosphate + Orthophosphate (R00762, EC 3.1.3.11). Catalysed by fructose-1,6-bisphosphatase II: glpX (ACM1PH_07170).
2-Phospho-D-glycerate <=> Phosphoenolpyruvate. 2-Phospho-D-glycerate <=> Phosphoenolpyruvate + H2O (R00658, EC 4.2.1.11). Catalysed by enolase 1/2/3: eno (ACM1PH_16680).
Acetate <=> Acetyl-CoA. ATP + Acetate + CoA <=> AMP + Diphosphate + Acetyl-CoA (R00235, EC 6.2.1.1). Catalysed by acetyl-CoA synthetase: acsA (ACM1PH_17605).
D-Ribulose 5-phosphate + Formaldehyde <=> D-arabino-Hex-3-ulose 6-phosphate (R05338, EC 4.1.2.43). Catalysed by 3-hexulose-6-phosphate synthase: hxlA (ACM1PH_14750).
Acetaldehyde <=> Acetate. Acetaldehyde + NADP+ + H2O <=> Acetate + NADPH + H+ (R00711, EC 1.2.1.-). Catalysed by aldehyde dehydrogenase: adh (ACM1PH_08760).
Pyruvate <=> Acetyl-CoA. Pyruvate + CoA + NAD+ <=> Acetyl-CoA + CO2 + NADH + H+ (R00209, EC 1.2.1.104). Catalysed by dihydrolipoyl dehydrogenase: lpdA (ACM1PH_04615).
2-Oxoglutarate <=> Succinyl-CoA. 2-Oxoglutarate + CoA + NAD+ <=> Succinyl-CoA + CO2 + NADH + H+ (R08549, EC 1.2.1.105). Catalysed by dihydrolipoyl dehydrogenase: lpdA.
L-Glutamyl-tRNA(Glu) <=> (S)-4-Amino-5-oxopentanoate. L-Glutamyl-tRNA(Glu) + NADPH + H+ <=> (S)-4-Amino-5-oxopentanoate + tRNA(Glu) + NADP+ (R04109, EC 1.2.1.70). Catalysed by glutamyl-tRNA reductase: hemA (ACM1PH_18240).
Butanoyl-CoA <=> Crotonoyl-CoA. Butanoyl-CoA + FAD <=> FADH2 + Crotonoyl-CoA (R01175, EC 1.3.8.1). Catalysed by butyryl-CoA dehydrogenase: ACM1PH_07220.
2,3,4,5-Tetrahydrodipicolinate <=> (2S,4S)-4-Hydroxy-2,3,4,5-tetrahydrodipicolinate. 2,3,4,5-Tetrahydrodipicolinate + NAD+ + H2O <=> (2S,4S)-4-Hydroxy-2,3,4,5-tetrahydrodipicolinate + NADH + H+ (R04198, EC 1.17.1.8). Catalysed by 4-hydroxy-tetrahydrodipicolinate reductase: dapB (ACM1PH_02430).
2,3,4,5-Tetrahydrodipicolinate <=> (2S,4S)-4-Hydroxy-2,3,4,5-tetrahydrodipicolinate. 2,3,4,5-Tetrahydrodipicolinate + NADP+ + H2O <=> (2S,4S)-4-Hydroxy-2,3,4,5-tetrahydrodipicolinate + NADPH + H+ (R04199, EC 1.17.1.8). Catalysed by 4-hydroxy-tetrahydrodipicolinate reductase: dapB.
